Path2Models BMID000000142481: Glyoxylate and dicarboxylate metabolism
Organism: Listeria monocytogenes N53-1
12 reactions and 12 genes.
The model assigns no subsystems; reactions are grouped by the KEGG pathway of their KEGG reaction, so a group may be only a fragment of its pathway. Arrows are two-way because the pipeline did not curate directions.

reaction | equation | compartment | EC | gene rule | PMID
isocitrate hydro-lyase (cis-aconitate-forming) | H2O + cis-aconitate(3-) <-> isocitrate(3-) | intracellular | 4.2.1.3 | BN419_1932 | -
citrate hydro-lyase (cis-aconitate-forming) | H2O + cis-aconitate(3-) <-> citrate | intracellular | 4.2.1.3, 4.2.1.4 | BN419_1932 | -
acetyl-CoA:oxaloacetate C-acetyltransferase (thioester-hydrolysing) | H2O + acetyl-CoA(4-) + oxaloacetate <-> H(+) + CoA + citrate | intracellular | 2.3.3.1, 2.3.3.3, 4.1.3.7 | BN419_1834 | -
Acetyl-CoA:acetyl-CoA C-acetyltransferase | CoA + acetoacetyl-CoA(4-) <-> 2 acetyl-CoA(4-) | intracellular | 2.3.1.16, 2.3.1.9 | BN419_1656 | -
L-Glutamate:ammonia ligase (ADP-forming) | H(+) + L-glutamine zwitterion + ADP + phosphate <-> NH4(+) + ATP + L-glutamate | intracellular | 6.3.1.2 | BN419_1529 | -
glycine synthase | glycine + (6S)-5,6,7,8-tetrahydrofolate + NAD(+) <-> NADH(2-) + CO(2) + NH4(+) + (6R)-5,10-methylenetetrahydrofolate | intracellular | 1.4.4.2, 1.8.1.4, 2.1.2.10 | BN419_2882 or BN419_1581 | -
Formate:NAD+ oxidoreductase | formate + NAD(+) <-> NADH(2-) + CO(2) | intracellular | 1.2.1.2 | BN419_3072 | -
5,10-Methylenetetrahydrofolate:glycine hydroxymethyltransferase | (6R)-5,10-methylenetetrahydrofolate + H2O + glycine <-> L-serine + (6S)-5,6,7,8-tetrahydrofolate | intracellular | 2.1.2.1 | BN419_3015 or BN419_1581 | -
L-Serine:glyoxylate aminotransferase | L-serine + glyoxylate <-> glycine + 3-hydroxypyruvate | intracellular | 2.6.1.45 | BN419_3015 | -
ATP:(R)-glycerate 3-phosphotransferase | H(+) + 3-phospho-D-glycerate + ADP <-> D-glycerate + ATP | intracellular | 2.7.1.31 | BN419_3256 or BN419_3376 | -
4-hydroxy-2-oxoglutarate glyoxylate-lyase (pyruvate-forming) | pyruvate + glyoxylate <-> 4-hydroxy-2-oxoglutarate(2-) | intracellular | 4.1.1.3, 4.1.2.14, 4.1.3.16 | BN419_2362 | -
hydrogen-peroxide:hydrogen-peroxide oxidoreductase | 2 H2O + dioxygen <-> 2 hydrogen peroxide | intracellular | 1.11.1.21, 1.11.1.6 | BN419_3317 | -